One subsystem of JB_bin_30_pep (JianfengLiu1/Biohydrogen_GEMs_iMeta), a genome-scale metabolic model of an organism or community that the file does not name: 6 reactions and 2 genes.
The model file names no subsystems; reactions are grouped by the subsystem or pathway that their identifiers have in BiGG, VMH, KEGG or MetaCyc, so a group may be only a fragment of its pathway.

- Crotonoyl-CoA + H+ + NADH → Butanoyl-CoA + NAD+ in the cytosol. Acyl-CoA dehydrogenase (butanoyl-CoA) (EC 1.3.1.44, 1.3.1.9, 1.3.99.2), encoded by JB_bin_30_GM000376.
- H+ + Trans-Hex-2-enoyl-CoA + NADH ⇌ Hexanoyl-CoA (n-C6:0CoA) + NAD+ in the cytosol. Acyl-CoA dehydrogenase (hexanoyl-CoA) (EC 1.3.1.44), encoded by JB_bin_30_GM000376.
- NAD+ + Octanoyl-CoA (n-C8:0CoA) ⇌ H+ + NADH + Trans-Oct-2-enoyl-CoA in the cytosol. Acyl-CoA dehydrogenase (octanoyl-CoA) (EC 1.3.99.3), encoded by JB_bin_30_GM000376.
- ATP + CoA + Tetradecanoate (n-C14:0) → AMP + Diphosphate + Tetradecanoyl-CoA (n-C14:0CoA) in the cytosol. Fatty acid  CoA ligase  tetradecanoate, encoded by JB_bin_30_GM000672.
- NAD+ + Tetradecanoyl-CoA (n-C14:0CoA) ⇌ H+ + NADH + Trans-Tetradec-2-enoyl-CoA in the cytosol. Acyl-CoA dehydrogenase (tetradecanoyl-CoA) (EC 1.3.99.3), encoded by JB_bin_30_GM000376.
- (R)-3-Hydroxybutyryl-CoA + H2O → (R)-3-Hydroxybutanoate + CoA + H+ in the cytosol. R hydroxy acyl CoA thioesterase  C40, no gene assigned.

Genes: JB_bin_30_GM000376, JB_bin_30_GM000672

Subsystem: Fatty Acid Degradation